Pathway: Carbapenem biosynthesis - Microbulbifer sp. CNSA002
KEGG pathway mcns00332
Organism: Microbulbifer sp. CNSA002 (Prokaryotes > Bacteria > other Gammaproteobacteria > Microbulbifer)
Projected from a reference pathway through KEGG orthologs, so not all of it need apply to this organism.
Only part of this genome's gene assignments is listed here.
Class: Metabolism > Biosynthesis of other secondary metabolites

Carbapenems are broad-spectrum beta-lactam antibiotics, which are often considered as the antibiotics of last resort. A naturally occurring carbapenem, thienamycin, was first discovered in Streptomyces cattleya. This diagram shows how a simple carbapenem, carbapenem-3-carboxylate, is synthesized from malonyl-CoA and pyrroline-5-carboxylate. For structurally complex carbapenems, such as thienamycin, olivanic acid, epi-thienamycin and carbapenems of the OA-6129 group, uncertainty remains about the mechanism and timing for the inversion of the C-5 carbapenam bridgehead, the desaturation of the C-2/C-3 bond and the attachment of the C-2 and C-6 side chains.

Reactions:
- L-Glutamate => L-Glutamyl 5-phosphate. ATP + L-Glutamate <=> ADP + L-Glutamyl 5-phosphate (R00239, EC 2.7.2.11). Catalysed by glutamate 5-kinase: proB (ACG1BZ_02885).
- L-Glutamyl 5-phosphate => L-Glutamate 5-semialdehyde. L-Glutamate 5-semialdehyde + Orthophosphate + NADP+ <=> L-Glutamyl 5-phosphate + NADPH + H+ (R03313, EC 1.2.1.41). Catalysed by glutamate-5-semialdehyde dehydrogenase: ACG1BZ_18775.
